ecModel_batch (SysBioChalmers/EnzymeConstrained_humanModels): Omega-3 fatty acid metabolism
Organism: Homo sapiens
164 reactions and 33 genes.

reaction | equation | compartment | EC | gene rule | PMID
HMR_2581: Prostaglandin-Endoperoxide Synthase | EPA + H+ + NADPH + 2 O2 => H2O + NADP+ + PGH3 | cytosol | 1.14.99.1 | TBCB | -
arm_HMR_2583: (arm) | PGH3 => pmet_HMR_2583 | cytosol | - | PTGES3 or PTGES2 | -
HMR_2583No1: (No1) | pmet_HMR_2583 [cytosol] + 3.7037e-06 prot_Q15185 [extracellular] => prostaglandin E3 [cytosol] | several | - | PTGES3 | -
arm_HMR_2583_REV: (reversible) (arm) | prostaglandin E3 => pmet_HMR_2583_REV | cytosol | - | PTGES3 or PTGES2 | -
HMR_2583_REVNo1: (reversible) (No1) | 3.7037e-06 prot_Q15185 [extracellular] + pmet_HMR_2583_REV [cytosol] => PGH3 [cytosol] | several | - | PTGES3 | -
HMR_2583_REVNo2: (reversible) (No2) | 3.7037e-06 prot_Q9H7Z7 [extracellular] + pmet_HMR_2583_REV [cytosol] => PGH3 [cytosol] | several | - | PTGES2 | -
HMR_2583No2: (No2) | pmet_HMR_2583 [cytosol] + 3.7037e-06 prot_Q9H7Z7 [extracellular] => prostaglandin E3 [cytosol] | several | - | PTGES2 | -
HMR_2582 | EPA + H+ + NADPH + 2 O2 => H2O + NADP+ + PGH3 | nucleus | 1.14.99.1 | TBCB | -
arm_HMR_2584: (arm) | PGH3 => pmet_HMR_2584 | nucleus | - | PTGES3 or PTGES2 | -
HMR_2584No1: (No1) | 3.7037e-06 prot_Q15185 [extracellular] + pmet_HMR_2584 [nucleus] => prostaglandin E3 [nucleus] | several | - | PTGES3 | -
arm_HMR_2584_REV: (reversible) (arm) | prostaglandin E3 => pmet_HMR_2584_REV | nucleus | - | PTGES3 or PTGES2 | -
HMR_2584_REVNo1: (reversible) (No1) | 3.7037e-06 prot_Q15185 [extracellular] + pmet_HMR_2584_REV [nucleus] => PGH3 [nucleus] | several | - | PTGES3 | -
HMR_2584_REVNo2: (reversible) (No2) | 3.7037e-06 prot_Q9H7Z7 [extracellular] + pmet_HMR_2584_REV [nucleus] => PGH3 [nucleus] | several | - | PTGES2 | -
HMR_2584No2: (No2) | 3.7037e-06 prot_Q9H7Z7 [extracellular] + pmet_HMR_2584 [nucleus] => prostaglandin E3 [nucleus] | several | - | PTGES2 | -
arm_HMR_2472: (arm) | H+ + linolenoyl-CoA + NADPH + O2 => pmet_HMR_2472 | cytosol | - | FADS2 or FADS1 or FADS3 | -
HMR_2472No1: (No1) | 0.0073409 prot_O95864 [extracellular] + pmet_HMR_2472 [cytosol] => (6Z,9Z,12Z,15Z)-octadecatetraenoyl-CoA [cytosol] + 2 H2O [cytosol] + NADP+ [cytosol] | several | - | FADS2 | -
arm_HMR_2475: (arm) | (6Z,9Z,12Z,15Z)-octadecatetraenoyl-CoA + H+ + malonyl-CoA => pmet_HMR_2475 | cytosol | - | ELOVL5 or ELOVL1 or ELOVL6 | -
HMR_2475No1: (No1) | 0.00010288 prot_Q9NYP7 [extracellular] + pmet_HMR_2475 [cytosol] => 3-keto-eicosa-8,11,14,17-all-cis-tetraenoyl-CoA [cytosol] + CO2 [cytosol] + CoA [cytosol] | several | - | ELOVL5 | -
HMR_2478No1: (No1) | 3-keto-eicosa-8,11,14,17-all-cis-tetraenoyl-CoA [cytosol] + H+ [cytosol] + NADPH [cytosol] + 4.7893e-05 prot_Q53GQ0 [extracellular] => 3(S)-hydroxy-all-cis-8,11,14,17-eicosatetraenoyl-CoA [cytosol] + NADP+ [cytosol] | several | - | HSD17B12 | -
arm_HMR_2480: (arm) | 3(S)-hydroxy-all-cis-8,11,14,17-eicosatetraenoyl-CoA => pmet_HMR_2480 | cytosol | - | HACD3 or HIGD2A or HACD1 or HACD4 or HACD2 | -
HMR_2480No1: (No1) | 6.6138e-11 prot_Q9P035 [extracellular] + pmet_HMR_2480 [cytosol] => eicosa-(2E,8Z,11Z,14Z,17Z)-pentaenoyl-CoA [cytosol] + H2O [cytosol] | several | - | HACD3 | -
HMR_2482No1: (No1) | eicosa-(2E,8Z,11Z,14Z,17Z)-pentaenoyl-CoA [cytosol] + H+ [cytosol] + NADPH [cytosol] + 0.0016244 prot_Q9NZ01 [extracellular] => (8Z,11Z,14Z,17Z)-eicosatetraenoyl-CoA [cytosol] + NADP+ [cytosol] | several | - | TECR | -
arm_HMR_2484: (arm) | (8Z,11Z,14Z,17Z)-eicosatetraenoyl-CoA + H+ + NADPH + O2 => pmet_HMR_2484 | cytosol | - | FADS2 or FADS1 or FADS3 | -
HMR_2484No1: (No1) | 0.0073409 prot_O95864 [extracellular] + pmet_HMR_2484 [cytosol] => (5Z,8Z,11Z,14Z,17Z)-eicosapentaenoyl-CoA [cytosol] + 2 H2O [cytosol] + NADP+ [cytosol] | several | - | FADS2 | -
arm_HMR_2486: (arm) | (5Z,8Z,11Z,14Z,17Z)-eicosapentaenoyl-CoA + H+ + malonyl-CoA => pmet_HMR_2486 | cytosol | - | ELOVL5 or ELOVL1 or ELOVL6 | -
HMR_2486No1: (No1) | 0.00010288 prot_Q9NYP7 [extracellular] + pmet_HMR_2486 [cytosol] => 3-oxo-docosa-7,10,13,16,19-all-cis-pentaenoyl-CoA [cytosol] + CO2 [cytosol] + CoA [cytosol] | several | - | ELOVL5 | -
HMR_2489No1: (No1) | 3-oxo-docosa-7,10,13,16,19-all-cis-pentaenoyl-CoA [cytosol] + H+ [cytosol] + NADPH [cytosol] + 4.7893e-05 prot_Q53GQ0 [extracellular] => 3(S)-hydroxy-docosa-7,10,13,16,19-all-cis-pentaenoyl-CoA [cytosol] + NADP+ [cytosol] | several | - | HSD17B12 | -
arm_HMR_2491: (arm) | 3(S)-hydroxy-docosa-7,10,13,16,19-all-cis-pentaenoyl-CoA => pmet_HMR_2491 | cytosol | - | HACD3 or HIGD2A or HACD1 or HACD4 or HACD2 | -
HMR_2491No1: (No1) | 6.6138e-11 prot_Q9P035 [extracellular] + pmet_HMR_2491 [cytosol] => 2-trans-7,10,13,16,19-all-cis-docosahexaenoyl-CoA [cytosol] + H2O [cytosol] | several | - | HACD3 | -
HMR_2493No1: (No1) | 2-trans-7,10,13,16,19-all-cis-docosahexaenoyl-CoA [cytosol] + H+ [cytosol] + NADPH [cytosol] + 0.0016244 prot_Q9NZ01 [extracellular] => (7Z,10Z,13Z,16Z,19Z)-docosapentaenoyl-CoA [cytosol] + NADP+ [cytosol] | several | - | TECR | -
arm_HMR_2497: (arm) | (7Z,10Z,13Z,16Z,19Z)-docosapentaenoyl-CoA + H+ + malonyl-CoA => pmet_HMR_2497 | cytosol | - | ELOVL5 or ELOVL1 or ELOVL6 | -
HMR_2497No1: (No1) | 0.00010288 prot_Q9NYP7 [extracellular] + pmet_HMR_2497 [cytosol] => 3-oxo-tetracosa-9,12,15,18,21-all-cis-pentaenoyl-CoA [cytosol] + CO2 [cytosol] + CoA [cytosol] | several | - | ELOVL5 | -
HMR_2499No1: (No1) | 3-oxo-tetracosa-9,12,15,18,21-all-cis-pentaenoyl-CoA [cytosol] + H+ [cytosol] + NADPH [cytosol] + 4.7893e-05 prot_Q53GQ0 [extracellular] => 3(S)-hydroxy-tetracosa-9,12,15,18,21-all-cis-pentaenoyl-CoA [cytosol] + NADP+ [cytosol] | several | - | HSD17B12 | -
arm_HMR_2501: (arm) | 3(S)-hydroxy-tetracosa-9,12,15,18,21-all-cis-pentaenoyl-CoA => pmet_HMR_2501 | cytosol | - | HACD3 or HIGD2A or HACD1 or HACD4 or HACD2 | -
HMR_2501No1: (No1) | 6.6138e-11 prot_Q9P035 [extracellular] + pmet_HMR_2501 [cytosol] => 2-trans-9,12,15,18,21-all-cis-tetracosahexaenoyl-CoA [cytosol] + H2O [cytosol] | several | - | HACD3 | -
HMR_2503No1: (No1) | 2-trans-9,12,15,18,21-all-cis-tetracosahexaenoyl-CoA [cytosol] + H+ [cytosol] + NADPH [cytosol] + 0.0016244 prot_Q9NZ01 [extracellular] => (9Z,12Z,15Z,18Z,21Z)-tetracosapentaenoyl-CoA [cytosol] + NADP+ [cytosol] | several | - | TECR | -
arm_HMR_2505: (arm) | (9Z,12Z,15Z,18Z,21Z)-tetracosapentaenoyl-CoA + H+ + NADH + O2 => pmet_HMR_2505 | cytosol | - | FADS2 or FADS1 or FADS3 | -
HMR_2505No1: (No1) | 0.0073409 prot_O95864 [extracellular] + pmet_HMR_2505 [cytosol] => (6Z,9Z,12Z,15Z,18Z,21Z)-tetracosahexaenoyl-CoA [cytosol] + 2 H2O [cytosol] + NAD+ [cytosol] | several | - | FADS2 | -
HMR_2505No2: (No2) | 0.00079365 prot_O60427 [extracellular] + pmet_HMR_2505 [cytosol] => (6Z,9Z,12Z,15Z,18Z,21Z)-tetracosahexaenoyl-CoA [cytosol] + 2 H2O [cytosol] + NAD+ [cytosol] | several | - | FADS1 | -
HMR_2505No3: (No3) | 0.00079365 prot_Q9Y5Q0 [extracellular] + pmet_HMR_2505 [cytosol] => (6Z,9Z,12Z,15Z,18Z,21Z)-tetracosahexaenoyl-CoA [cytosol] + 2 H2O [cytosol] + NAD+ [cytosol] | several | - | FADS3 | -
HMR_2501No2: (No2) | 6.6138e-11 prot_Q9BW72 [extracellular] + pmet_HMR_2501 [cytosol] => 2-trans-9,12,15,18,21-all-cis-tetracosahexaenoyl-CoA [cytosol] + H2O [cytosol] | several | - | HIGD2A | -
HMR_2501No3: (No3) | 6.6138e-11 prot_B0YJ81 [extracellular] + pmet_HMR_2501 [cytosol] => 2-trans-9,12,15,18,21-all-cis-tetracosahexaenoyl-CoA [cytosol] + H2O [cytosol] | several | - | HACD1 | -
HMR_2501No4: (No4) | 6.6138e-11 prot_Q5VWC8 [extracellular] + pmet_HMR_2501 [cytosol] => 2-trans-9,12,15,18,21-all-cis-tetracosahexaenoyl-CoA [cytosol] + H2O [cytosol] | several | - | HACD4 | -
HMR_2501No5: (No5) | 6.6138e-11 prot_Q6Y1H2 [extracellular] + pmet_HMR_2501 [cytosol] => 2-trans-9,12,15,18,21-all-cis-tetracosahexaenoyl-CoA [cytosol] + H2O [cytosol] | several | - | HACD2 | -
HMR_2497No2: (No2) | 0.00010288 prot_Q9BW60 [extracellular] + pmet_HMR_2497 [cytosol] => 3-oxo-tetracosa-9,12,15,18,21-all-cis-pentaenoyl-CoA [cytosol] + CO2 [cytosol] + CoA [cytosol] | several | - | ELOVL1 | -
HMR_2497No3: (No3) | 0.00010288 prot_Q9H5J4 [extracellular] + pmet_HMR_2497 [cytosol] => 3-oxo-tetracosa-9,12,15,18,21-all-cis-pentaenoyl-CoA [cytosol] + CO2 [cytosol] + CoA [cytosol] | several | - | ELOVL6 | -
HMR_2491No2: (No2) | 6.6138e-11 prot_Q9BW72 [extracellular] + pmet_HMR_2491 [cytosol] => 2-trans-7,10,13,16,19-all-cis-docosahexaenoyl-CoA [cytosol] + H2O [cytosol] | several | - | HIGD2A | -
HMR_2491No3: (No3) | 6.6138e-11 prot_B0YJ81 [extracellular] + pmet_HMR_2491 [cytosol] => 2-trans-7,10,13,16,19-all-cis-docosahexaenoyl-CoA [cytosol] + H2O [cytosol] | several | - | HACD1 | -
HMR_2491No4: (No4) | 6.6138e-11 prot_Q5VWC8 [extracellular] + pmet_HMR_2491 [cytosol] => 2-trans-7,10,13,16,19-all-cis-docosahexaenoyl-CoA [cytosol] + H2O [cytosol] | several | - | HACD4 | -
HMR_2491No5: (No5) | 6.6138e-11 prot_Q6Y1H2 [extracellular] + pmet_HMR_2491 [cytosol] => 2-trans-7,10,13,16,19-all-cis-docosahexaenoyl-CoA [cytosol] + H2O [cytosol] | several | - | HACD2 | -
HMR_2486No2: (No2) | 0.00010288 prot_Q9BW60 [extracellular] + pmet_HMR_2486 [cytosol] => 3-oxo-docosa-7,10,13,16,19-all-cis-pentaenoyl-CoA [cytosol] + CO2 [cytosol] + CoA [cytosol] | several | - | ELOVL1 | -
HMR_2486No3: (No3) | 0.00010288 prot_Q9H5J4 [extracellular] + pmet_HMR_2486 [cytosol] => 3-oxo-docosa-7,10,13,16,19-all-cis-pentaenoyl-CoA [cytosol] + CO2 [cytosol] + CoA [cytosol] | several | - | ELOVL6 | -
HMR_2484No2: (No2) | 0.00079365 prot_O60427 [extracellular] + pmet_HMR_2484 [cytosol] => (5Z,8Z,11Z,14Z,17Z)-eicosapentaenoyl-CoA [cytosol] + 2 H2O [cytosol] + NADP+ [cytosol] | several | - | FADS1 | -
HMR_2484No3: (No3) | 0.00079365 prot_Q9Y5Q0 [extracellular] + pmet_HMR_2484 [cytosol] => (5Z,8Z,11Z,14Z,17Z)-eicosapentaenoyl-CoA [cytosol] + 2 H2O [cytosol] + NADP+ [cytosol] | several | - | FADS3 | -
arm_HMR_2515: (arm) | (8Z,11Z,14Z,17Z)-eicosatetraenoyl-CoA + H+ + malonyl-CoA => pmet_HMR_2515 | cytosol | - | ELOVL5 or ELOVL1 or ELOVL6 | -
HMR_2515No1: (No1) | 0.00010288 prot_Q9NYP7 [extracellular] + pmet_HMR_2515 [cytosol] => 3-oxo-docosa-10,13,16,19-all-cis-tetraenoyl-CoA [cytosol] + CO2 [cytosol] + CoA [cytosol] | several | - | ELOVL5 | -
HMR_2516No1: (No1) | 3-oxo-docosa-10,13,16,19-all-cis-tetraenoyl-CoA [cytosol] + H+ [cytosol] + NADPH [cytosol] + 4.7893e-05 prot_Q53GQ0 [extracellular] => 3(S)-hydroxy-docosa-10,13,16,19-all-cis-tetraenoyl-CoA [cytosol] + NADP+ [cytosol] | several | - | HSD17B12 | -
arm_HMR_2518: (arm) | 3(S)-hydroxy-docosa-10,13,16,19-all-cis-tetraenoyl-CoA => pmet_HMR_2518 | cytosol | - | HACD3 or HIGD2A or HACD1 or HACD4 or HACD2 | -
HMR_2518No1: (No1) | 6.6138e-11 prot_Q9P035 [extracellular] + pmet_HMR_2518 [cytosol] => H2O [cytosol] + trans,cis,cis,cis,cis-2,10,13,16,19-docosapentaenoyl-CoA [cytosol] | several | - | HACD3 | -
HMR_2520No1: (No1) | H+ [cytosol] + NADPH [cytosol] + trans,cis,cis,cis,cis-2,10,13,16,19-docosapentaenoyl-CoA [cytosol] + 0.0016244 prot_Q9NZ01 [extracellular] => 10,13,16,19-docosatetraenoyl-CoA [cytosol] + NADP+ [cytosol] | several | - | TECR | -
arm_HMR_2522: (arm) | 10,13,16,19-docosatetraenoyl-CoA + H+ + malonyl-CoA => pmet_HMR_2522 | cytosol | - | ELOVL5 or ELOVL1 or ELOVL6 | -
HMR_2522No1: (No1) | 0.00010288 prot_Q9NYP7 [extracellular] + pmet_HMR_2522 [cytosol] => 3-oxo-tetracosa-12,15,18,21-all-cis-tetraenoyl-CoA [cytosol] + CO2 [cytosol] + CoA [cytosol] | several | - | ELOVL5 | -
HMR_2522No2: (No2) | 0.00010288 prot_Q9BW60 [extracellular] + pmet_HMR_2522 [cytosol] => 3-oxo-tetracosa-12,15,18,21-all-cis-tetraenoyl-CoA [cytosol] + CO2 [cytosol] + CoA [cytosol] | several | - | ELOVL1 | -
HMR_2522No3: (No3) | 0.00010288 prot_Q9H5J4 [extracellular] + pmet_HMR_2522 [cytosol] => 3-oxo-tetracosa-12,15,18,21-all-cis-tetraenoyl-CoA [cytosol] + CO2 [cytosol] + CoA [cytosol] | several | - | ELOVL6 | -
HMR_2518No2: (No2) | 6.6138e-11 prot_Q9BW72 [extracellular] + pmet_HMR_2518 [cytosol] => H2O [cytosol] + trans,cis,cis,cis,cis-2,10,13,16,19-docosapentaenoyl-CoA [cytosol] | several | - | HIGD2A | -
HMR_2518No3: (No3) | 6.6138e-11 prot_B0YJ81 [extracellular] + pmet_HMR_2518 [cytosol] => H2O [cytosol] + trans,cis,cis,cis,cis-2,10,13,16,19-docosapentaenoyl-CoA [cytosol] | several | - | HACD1 | -
HMR_2518No4: (No4) | 6.6138e-11 prot_Q5VWC8 [extracellular] + pmet_HMR_2518 [cytosol] => H2O [cytosol] + trans,cis,cis,cis,cis-2,10,13,16,19-docosapentaenoyl-CoA [cytosol] | several | - | HACD4 | -
HMR_2518No5: (No5) | 6.6138e-11 prot_Q6Y1H2 [extracellular] + pmet_HMR_2518 [cytosol] => H2O [cytosol] + trans,cis,cis,cis,cis-2,10,13,16,19-docosapentaenoyl-CoA [cytosol] | several | - | HACD2 | -
HMR_2515No2: (No2) | 0.00010288 prot_Q9BW60 [extracellular] + pmet_HMR_2515 [cytosol] => 3-oxo-docosa-10,13,16,19-all-cis-tetraenoyl-CoA [cytosol] + CO2 [cytosol] + CoA [cytosol] | several | - | ELOVL1 | -
HMR_2515No3: (No3) | 0.00010288 prot_Q9H5J4 [extracellular] + pmet_HMR_2515 [cytosol] => 3-oxo-docosa-10,13,16,19-all-cis-tetraenoyl-CoA [cytosol] + CO2 [cytosol] + CoA [cytosol] | several | - | ELOVL6 | -
HMR_2480No2: (No2) | 6.6138e-11 prot_Q9BW72 [extracellular] + pmet_HMR_2480 [cytosol] => eicosa-(2E,8Z,11Z,14Z,17Z)-pentaenoyl-CoA [cytosol] + H2O [cytosol] | several | - | HIGD2A | -
HMR_2480No3: (No3) | 6.6138e-11 prot_B0YJ81 [extracellular] + pmet_HMR_2480 [cytosol] => eicosa-(2E,8Z,11Z,14Z,17Z)-pentaenoyl-CoA [cytosol] + H2O [cytosol] | several | - | HACD1 | -
HMR_2480No4: (No4) | 6.6138e-11 prot_Q5VWC8 [extracellular] + pmet_HMR_2480 [cytosol] => eicosa-(2E,8Z,11Z,14Z,17Z)-pentaenoyl-CoA [cytosol] + H2O [cytosol] | several | - | HACD4 | -
HMR_2480No5: (No5) | 6.6138e-11 prot_Q6Y1H2 [extracellular] + pmet_HMR_2480 [cytosol] => eicosa-(2E,8Z,11Z,14Z,17Z)-pentaenoyl-CoA [cytosol] + H2O [cytosol] | several | - | HACD2 | -
HMR_2475No2: (No2) | 0.00010288 prot_Q9BW60 [extracellular] + pmet_HMR_2475 [cytosol] => 3-keto-eicosa-8,11,14,17-all-cis-tetraenoyl-CoA [cytosol] + CO2 [cytosol] + CoA [cytosol] | several | - | ELOVL1 | -
HMR_2475No3: (No3) | 0.00010288 prot_Q9H5J4 [extracellular] + pmet_HMR_2475 [cytosol] => 3-keto-eicosa-8,11,14,17-all-cis-tetraenoyl-CoA [cytosol] + CO2 [cytosol] + CoA [cytosol] | several | - | ELOVL6 | -
HMR_2472No2: (No2) | 0.00079365 prot_O60427 [extracellular] + pmet_HMR_2472 [cytosol] => (6Z,9Z,12Z,15Z)-octadecatetraenoyl-CoA [cytosol] + 2 H2O [cytosol] + NADP+ [cytosol] | several | - | FADS1 | -
HMR_2472No3: (No3) | 0.00079365 prot_Q9Y5Q0 [extracellular] + pmet_HMR_2472 [cytosol] => (6Z,9Z,12Z,15Z)-octadecatetraenoyl-CoA [cytosol] + 2 H2O [cytosol] + NADP+ [cytosol] | several | - | FADS3 | -
arm_HMR_2510: (arm) | (6Z,9Z,12Z,15Z,18Z,21Z)-tetracosahexaenoyl-CoA + O2 => pmet_HMR_2510 | peroxisome | - | ACOX3 or ACOX1 | -
HMR_2510No1: (No1) | 12.8601 prot_O15254 [extracellular] + pmet_HMR_2510 [peroxisome] => delta2-THA-CoA [peroxisome] + H2O2 [peroxisome] | several | - | ACOX3 | -
HMR_2511No1: (No1) | delta2-THA-CoA [peroxisome] + H2O [peroxisome] + 1.5288e-07 prot_P40939 [extracellular] + 1.5288e-07 prot_Q08426 [extracellular] + 1.5288e-07 prot_O75521 [extracellular] + 1.5288e-07 prot_P42126 [extracellular] => 3-hydroxy-THA-CoA [peroxisome] | several | - | HADHA and EHHADH and ECI1 and ECI2 | -
HMR_2512No1: (No1) | 3-hydroxy-THA-CoA [peroxisome] + NAD+ [peroxisome] + 1.5288e-07 prot_Q08426 [extracellular] + 1.5288e-07 prot_P09110 [extracellular] + 1.5288e-07 prot_P51659 [extracellular] => 3-keto-THA-CoA [peroxisome] + H+ [peroxisome] + NADH [peroxisome] | several | - | ACAA1 and EHHADH and HSD17B4 | -
HMR_2510No2: (No2) | pmet_HMR_2510 [peroxisome] + 12.8601 prot_Q15067 [extracellular] => delta2-THA-CoA [peroxisome] + H2O2 [peroxisome] | several | - | ACOX1 | -
arm_HMR_2526: (arm) | 3(S)-hydroxy-tetracosa-12,15,18,21-all-cis-tetraenoyl-CoA => pmet_HMR_2526 | cytosol | - | HACD3 or HIGD2A or HACD1 or HACD4 or HACD2 | -
HMR_2526No1: (No1) | 6.6138e-11 prot_Q9P035 [extracellular] + pmet_HMR_2526 [cytosol] => H2O [cytosol] + trans,cis,cis,cis,cis-2,12,15,18,21-tetracosapentaenoyl-CoA [cytosol] | several | - | HACD3 | -
HMR_2528No1: (No1) | H+ [cytosol] + NADPH [cytosol] + trans,cis,cis,cis,cis-2,12,15,18,21-tetracosapentaenoyl-CoA [cytosol] + 0.0016244 prot_Q9NZ01 [extracellular] => 12,15,18,21-tetracosatetraenoyl-CoA [cytosol] + NADP+ [cytosol] | several | - | TECR | -
HMR_2526No2: (No2) | 6.6138e-11 prot_Q9BW72 [extracellular] + pmet_HMR_2526 [cytosol] => H2O [cytosol] + trans,cis,cis,cis,cis-2,12,15,18,21-tetracosapentaenoyl-CoA [cytosol] | several | - | HIGD2A | -
HMR_2526No3: (No3) | 6.6138e-11 prot_B0YJ81 [extracellular] + pmet_HMR_2526 [cytosol] => H2O [cytosol] + trans,cis,cis,cis,cis-2,12,15,18,21-tetracosapentaenoyl-CoA [cytosol] | several | - | HACD1 | -
HMR_2526No4: (No4) | 6.6138e-11 prot_Q5VWC8 [extracellular] + pmet_HMR_2526 [cytosol] => H2O [cytosol] + trans,cis,cis,cis,cis-2,12,15,18,21-tetracosapentaenoyl-CoA [cytosol] | several | - | HACD4 | -
HMR_2526No5: (No5) | 6.6138e-11 prot_Q6Y1H2 [extracellular] + pmet_HMR_2526 [cytosol] => H2O [cytosol] + trans,cis,cis,cis,cis-2,12,15,18,21-tetracosapentaenoyl-CoA [cytosol] | several | - | HACD2 | -
arm_HMR_2530: (arm) | H+ + linolenoyl-CoA + malonyl-CoA => pmet_HMR_2530 | cytosol | - | ELOVL5 or ELOVL1 or ELOVL6 | -
HMR_2530No1: (No1) | 0.00010288 prot_Q9NYP7 [extracellular] + pmet_HMR_2530 [cytosol] => 3-oxoeicosa-cis,cis,cis-11,14,17-trienoyl-CoA [cytosol] + CO2 [cytosol] + CoA [cytosol] | several | - | ELOVL5 | -
HMR_2533No1: (No1) | 3-oxoeicosa-cis,cis,cis-11,14,17-trienoyl-CoA [cytosol] + H+ [cytosol] + NADPH [cytosol] + 4.7893e-05 prot_Q53GQ0 [extracellular] => (3S)-hydroxy-eicosa-cis,cis,cis-11,14,17-trienoyl-CoA [cytosol] + NADP+ [cytosol] | several | - | HSD17B12 | -
arm_HMR_2535: (arm) | (3S)-hydroxy-eicosa-cis,cis,cis-11,14,17-trienoyl-CoA => pmet_HMR_2535 | cytosol | - | HACD3 or HIGD2A or HACD1 or HACD4 or HACD2 | -
HMR_2535No1: (No1) | 6.6138e-11 prot_Q9P035 [extracellular] + pmet_HMR_2535 [cytosol] => H2O [cytosol] + trans,cis,cis,cis-2,11,14,17-eicosatetraenoyl-CoA [cytosol] | several | - | HACD3 | -
HMR_2537No1: (No1) | H+ [cytosol] + NADPH [cytosol] + trans,cis,cis,cis-2,11,14,17-eicosatetraenoyl-CoA [cytosol] + 0.0016244 prot_Q9NZ01 [extracellular] => (11Z,14Z,17Z)-eicosatrienoyl-CoA [cytosol] + NADP+ [cytosol] | several | - | TECR | -
arm_HMR_2540: (arm) | (11Z,14Z,17Z)-eicosatrienoyl-CoA + H+ + malonyl-CoA => pmet_HMR_2540 | cytosol | - | ELOVL5 or ELOVL1 or ELOVL6 | -
HMR_2540No1: (No1) | 0.00010288 prot_Q9NYP7 [extracellular] + pmet_HMR_2540 [cytosol] => 3-oxo-docosa-13,16,19-all-cis-trienoyl-CoA [cytosol] + CO2 [cytosol] + CoA [cytosol] | several | - | ELOVL5 | -
HMR_2541No1: (No1) | 3-oxo-docosa-13,16,19-all-cis-trienoyl-CoA [cytosol] + H+ [cytosol] + NADPH [cytosol] + 4.7893e-05 prot_Q53GQ0 [extracellular] => 3(S)-hydroxy-docosa-13,16,19-all-cis-trienoyl-CoA [cytosol] + NADP+ [cytosol] | several | - | HSD17B12 | -
arm_HMR_2542: (arm) | 3(S)-hydroxy-docosa-13,16,19-all-cis-trienoyl-CoA => pmet_HMR_2542 | cytosol | - | HACD3 or HIGD2A or HACD1 or HACD4 or HACD2 | -
HMR_2542No1: (No1) | 6.6138e-11 prot_Q9P035 [extracellular] + pmet_HMR_2542 [cytosol] => H2O [cytosol] + trans,cis,cis,cis-2,13,16,19-docosatetraenoyl-CoA [cytosol] | several | - | HACD3 | -
HMR_2543No1: (No1) | H+ [cytosol] + NADPH [cytosol] + trans,cis,cis,cis-2,13,16,19-docosatetraenoyl-CoA [cytosol] + 0.0016244 prot_Q9NZ01 [extracellular] => 13,16,19-docosatrienoyl-CoA [cytosol] + NADP+ [cytosol] | several | - | TECR | -
HMR_2542No2: (No2) | 6.6138e-11 prot_Q9BW72 [extracellular] + pmet_HMR_2542 [cytosol] => H2O [cytosol] + trans,cis,cis,cis-2,13,16,19-docosatetraenoyl-CoA [cytosol] | several | - | HIGD2A | -
HMR_2542No3: (No3) | 6.6138e-11 prot_B0YJ81 [extracellular] + pmet_HMR_2542 [cytosol] => H2O [cytosol] + trans,cis,cis,cis-2,13,16,19-docosatetraenoyl-CoA [cytosol] | several | - | HACD1 | -
HMR_2542No4: (No4) | 6.6138e-11 prot_Q5VWC8 [extracellular] + pmet_HMR_2542 [cytosol] => H2O [cytosol] + trans,cis,cis,cis-2,13,16,19-docosatetraenoyl-CoA [cytosol] | several | - | HACD4 | -
HMR_2542No5: (No5) | 6.6138e-11 prot_Q6Y1H2 [extracellular] + pmet_HMR_2542 [cytosol] => H2O [cytosol] + trans,cis,cis,cis-2,13,16,19-docosatetraenoyl-CoA [cytosol] | several | - | HACD2 | -
HMR_2540No2: (No2) | 0.00010288 prot_Q9BW60 [extracellular] + pmet_HMR_2540 [cytosol] => 3-oxo-docosa-13,16,19-all-cis-trienoyl-CoA [cytosol] + CO2 [cytosol] + CoA [cytosol] | several | - | ELOVL1 | -
HMR_2540No3: (No3) | 0.00010288 prot_Q9H5J4 [extracellular] + pmet_HMR_2540 [cytosol] => 3-oxo-docosa-13,16,19-all-cis-trienoyl-CoA [cytosol] + CO2 [cytosol] + CoA [cytosol] | several | - | ELOVL6 | -
HMR_2535No2: (No2) | 6.6138e-11 prot_Q9BW72 [extracellular] + pmet_HMR_2535 [cytosol] => H2O [cytosol] + trans,cis,cis,cis-2,11,14,17-eicosatetraenoyl-CoA [cytosol] | several | - | HIGD2A | -
HMR_2535No3: (No3) | 6.6138e-11 prot_B0YJ81 [extracellular] + pmet_HMR_2535 [cytosol] => H2O [cytosol] + trans,cis,cis,cis-2,11,14,17-eicosatetraenoyl-CoA [cytosol] | several | - | HACD1 | -
HMR_2535No4: (No4) | 6.6138e-11 prot_Q5VWC8 [extracellular] + pmet_HMR_2535 [cytosol] => H2O [cytosol] + trans,cis,cis,cis-2,11,14,17-eicosatetraenoyl-CoA [cytosol] | several | - | HACD4 | -
HMR_2535No5: (No5) | 6.6138e-11 prot_Q6Y1H2 [extracellular] + pmet_HMR_2535 [cytosol] => H2O [cytosol] + trans,cis,cis,cis-2,11,14,17-eicosatetraenoyl-CoA [cytosol] | several | - | HACD2 | -
HMR_2530No2: (No2) | 0.00010288 prot_Q9BW60 [extracellular] + pmet_HMR_2530 [cytosol] => 3-oxoeicosa-cis,cis,cis-11,14,17-trienoyl-CoA [cytosol] + CO2 [cytosol] + CoA [cytosol] | several | - | ELOVL1 | -
HMR_2530No3: (No3) | 0.00010288 prot_Q9H5J4 [extracellular] + pmet_HMR_2530 [cytosol] => 3-oxoeicosa-cis,cis,cis-11,14,17-trienoyl-CoA [cytosol] + CO2 [cytosol] + CoA [cytosol] | several | - | ELOVL6 | -
HMR_2544No1: (No1) | EPA [cytosol] + O2 [cytosol] + 0.034722 prot_P09917 [extracellular] => 5(S)-HpEPE [cytosol] | several | - | ALOX5 | -
HMR_2545_REV: (reversible) | 5(S)-HpEPE + 2 H+ => 5(S)-HEPE + H2O | cytosol | - | - | -
HMR_2545 | 5(S)-HEPE + H2O => 5(S)-HpEPE + 2 H+ | cytosol | - | - | -
arm_HMR_2546: (arm) | 5(S)-HEPE + NADP+ => pmet_HMR_2546 | cytosol | - | DHRS4 or CBR3 | -
HMR_2546No1: (No1) | pmet_HMR_2546 [cytosol] + 1.1431e-06 prot_Q9BTZ2 [extracellular] => 5-oxo-EPE [cytosol] + H+ [cytosol] + NADPH [cytosol] | several | - | DHRS4 | -
arm_HMR_2546_REV: (reversible) (arm) | 5-oxo-EPE + H+ + NADPH => pmet_HMR_2546_REV | cytosol | - | DHRS4 or CBR3 | -
HMR_2546_REVNo1: (reversible) (No1) | 1.5518e-06 prot_Q9BTZ2 [extracellular] + pmet_HMR_2546_REV [cytosol] => 5(S)-HEPE [cytosol] + NADP+ [cytosol] | several | - | DHRS4 | -
HMR_2546_REVNo2: (reversible) (No2) | 1.5518e-06 prot_O75828 [extracellular] + pmet_HMR_2546_REV [cytosol] => 5(S)-HEPE [cytosol] + NADP+ [cytosol] | several | - | CBR3 | -
HMR_2546No2: (No2) | pmet_HMR_2546 [cytosol] + 1.1431e-06 prot_O75828 [extracellular] => 5-oxo-EPE [cytosol] + H+ [cytosol] + NADPH [cytosol] | several | - | CBR3 | -
HMR_2561No1: (No1) | 15(R)-HEPE [cytosol] + O2 [cytosol] + 0.034722 prot_P09917 [extracellular] => 5(S),6(S)-epoxy-15(R)-HEPE [cytosol] + H2O [cytosol] | several | - | ALOX5 | -
arm_HMR_2562: (arm) | 5(S),6(S)-epoxy-15(R)-HEPE + H2O => pmet_HMR_2562 | cytosol | - | EPHX2 or EPHX1 | -
HMR_2562No1: (No1) | 5.5556e-05 prot_P34913 [extracellular] + pmet_HMR_2562 [cytosol] => 15-epi-lipoxin B5 [cytosol] | several | - | EPHX2 | -
HMR_2562No2: (No2) | 0.00020745 prot_P07099 [extracellular] + pmet_HMR_2562 [cytosol] => 15-epi-lipoxin B5 [cytosol] | several | - | EPHX1 | -
arm_HMR_2563: (arm) | 5(S),6(S)-epoxy-15(R)-HEPE + H2O => pmet_HMR_2563 | cytosol | - | EPHX2 or EPHX1 | -
HMR_2563No1: (No1) | 5.5556e-05 prot_P34913 [extracellular] + pmet_HMR_2563 [cytosol] => 15-epi-lipoxin A5 [cytosol] | several | - | EPHX2 | -
HMR_2563No2: (No2) | 0.00020745 prot_P07099 [extracellular] + pmet_HMR_2563 [cytosol] => 15-epi-lipoxin A5 [cytosol] | several | - | EPHX1 | -
HMR_2570No1: (No1) | EPA [endoplasmic reticulum] + O2 [endoplasmic reticulum] + 5.2659e-08 prot_P35354 [extracellular] => 15(R)-HpEPE [endoplasmic reticulum] | several | - | PTGS2 | -
HMR_2571_REV: (reversible) | 15(R)-HpEPE + 2 H+ => 15(R)-HEPE + H2O | endoplasmic reticulum | - | - | -
HMR_2571: HMR 2571 | 15(R)-HEPE + H2O => 15(R)-HpEPE + 2 H+ | endoplasmic reticulum | - | - | -
HMR_2572No1: (No1) | 15(R)-HEPE [endoplasmic reticulum] + O2 [endoplasmic reticulum] + 0.034722 prot_P09917 [extracellular] => 5(S),6(S)-epoxy-15(R)-HEPE [endoplasmic reticulum] + H2O [endoplasmic reticulum] | several | - | ALOX5 | -
arm_HMR_2573: (arm) | 5(S),6(S)-epoxy-15(R)-HEPE + H2O => pmet_HMR_2573 | endoplasmic reticulum | - | EPHX2 or EPHX1 | -
HMR_2573No1: (No1) | 5.5556e-05 prot_P34913 [extracellular] + pmet_HMR_2573 [endoplasmic reticulum] => 15-epi-lipoxin A5 [endoplasmic reticulum] | several | - | EPHX2 | -
HMR_2573No2: (No2) | 0.00020745 prot_P07099 [extracellular] + pmet_HMR_2573 [endoplasmic reticulum] => 15-epi-lipoxin A5 [endoplasmic reticulum] | several | - | EPHX1 | -
arm_HMR_2574: (arm) | 5(S),6(S)-epoxy-15(R)-HEPE + H2O => pmet_HMR_2574 | endoplasmic reticulum | - | EPHX2 or EPHX1 | -
HMR_2574No1: (No1) | 5.5556e-05 prot_P34913 [extracellular] + pmet_HMR_2574 [endoplasmic reticulum] => 15-epi-lipoxin B5 [endoplasmic reticulum] | several | - | EPHX2 | -
HMR_2574No2: (No2) | 0.00020745 prot_P07099 [extracellular] + pmet_HMR_2574 [endoplasmic reticulum] => 15-epi-lipoxin B5 [endoplasmic reticulum] | several | - | EPHX1 | -
HMR_2576No1: (No1) | EPA [peroxisome] + O2 [peroxisome] + 5.2659e-08 prot_P35354 [extracellular] => 15(R)-HpEPE [peroxisome] | several | - | PTGS2 | -
HMR_2577_REV: (reversible) | 15(R)-HpEPE + 2 H+ => 15(R)-HEPE + H2O | peroxisome | - | - | -
HMR_2577 | 15(R)-HEPE + H2O => 15(R)-HpEPE + 2 H+ | peroxisome | - | - | -
HMR_2578No1: (No1) | 15(R)-HEPE [peroxisome] + O2 [peroxisome] + 0.034722 prot_P09917 [extracellular] => 5(S),6(S)-epoxy-15(R)-HEPE [peroxisome] + H2O [peroxisome] | several | - | ALOX5 | -
arm_HMR_2579: (arm) | 5(S),6(S)-epoxy-15(R)-HEPE + H2O => pmet_HMR_2579 | peroxisome | - | EPHX2 or EPHX1 | -
HMR_2579No1: (No1) | 5.5556e-05 prot_P34913 [extracellular] + pmet_HMR_2579 [peroxisome] => 15-epi-lipoxin A5 [peroxisome] | several | - | EPHX2 | -
HMR_2579No2: (No2) | 0.00020745 prot_P07099 [extracellular] + pmet_HMR_2579 [peroxisome] => 15-epi-lipoxin A5 [peroxisome] | several | - | EPHX1 | -
arm_HMR_2580: (arm) | 5(S),6(S)-epoxy-15(R)-HEPE + H2O => pmet_HMR_2580 | peroxisome | - | EPHX2 or EPHX1 | -
HMR_2580No1: (No1) | 5.5556e-05 prot_P34913 [extracellular] + pmet_HMR_2580 [peroxisome] => 15-epi-lipoxin B5 [peroxisome] | several | - | EPHX2 | -
HMR_2580No2: (No2) | 0.00020745 prot_P07099 [extracellular] + pmet_HMR_2580 [peroxisome] => 15-epi-lipoxin B5 [peroxisome] | several | - | EPHX1 | -
arm_HMR_2548: (arm) | 5(S)-HEPE + NADP+ => pmet_HMR_2548 | peroxisome | - | DHRS4 or CBR3 | -
HMR_2548No1: (No1) | 1.1431e-06 prot_Q9BTZ2 [extracellular] + pmet_HMR_2548 [peroxisome] => 5-oxo-EPE [peroxisome] + H+ [peroxisome] + NADPH [peroxisome] | several | - | DHRS4 | -
arm_HMR_2548_REV: (reversible) (arm) | 5-oxo-EPE + H+ + NADPH => pmet_HMR_2548_REV | peroxisome | - | DHRS4 or CBR3 | -
HMR_2548_REVNo1: (reversible) (No1) | 1.5518e-06 prot_Q9BTZ2 [extracellular] + pmet_HMR_2548_REV [peroxisome] => 5(S)-HEPE [peroxisome] + NADP+ [peroxisome] | several | - | DHRS4 | -
HMR_2548_REVNo2: (reversible) (No2) | 1.5518e-06 prot_O75828 [extracellular] + pmet_HMR_2548_REV [peroxisome] => 5(S)-HEPE [peroxisome] + NADP+ [peroxisome] | several | - | CBR3 | -
HMR_2548No2: (No2) | 1.1431e-06 prot_O75828 [extracellular] + pmet_HMR_2548 [peroxisome] => 5-oxo-EPE [peroxisome] + H+ [peroxisome] + NADPH [peroxisome] | several | - | CBR3 | -
HMR_2551No1: (No1) | H2O [cytosol] + leukotriene A5 [cytosol] + 0.00013355 prot_P09960 [extracellular] => leukotriene B5 [cytosol] | several | - | LTA4H | -
HMR_2551_REVNo1: (reversible) (No1) | leukotriene B5 [cytosol] + 0.00013355 prot_P09960 [extracellular] => H2O [cytosol] + leukotriene A5 [cytosol] | several | - | LTA4H | -
arm_HMR_2556: (arm) | H2O + leukotriene C5 => pmet_HMR_2556 | cytosol | - | GGT1 or GGT7 | -
HMR_2556No1: (No1) | 2.4155e-07 prot_P19440 [extracellular] + pmet_HMR_2556 [cytosol] => glutamate [cytosol] + leukotriene D5 [cytosol] | several | - | GGT1 | -
arm_HMR_2556_REV: (reversible) (arm) | glutamate + leukotriene D5 => pmet_HMR_2556_REV | cytosol | - | GGT1 or GGT7 | -
HMR_2556_REVNo1: (reversible) (No1) | 2.4155e-07 prot_P19440 [extracellular] + pmet_HMR_2556_REV [cytosol] => H2O [cytosol] + leukotriene C5 [cytosol] | several | - | GGT1 | -
HMR_2556_REVNo2: (reversible) (No2) | 2.4155e-07 prot_Q9UJ14 [extracellular] + pmet_HMR_2556_REV [cytosol] => H2O [cytosol] + leukotriene C5 [cytosol] | several | - | GGT7 | -
HMR_2556No2: (No2) | 2.4155e-07 prot_Q9UJ14 [extracellular] + pmet_HMR_2556 [cytosol] => glutamate [cytosol] + leukotriene D5 [cytosol] | several | - | GGT7 | -